NAD Salvage (SMP0406185)

Organism: Paracoccus yeei ATCC BAA-599
Category: Metabolite Pathway / Metabolic
Propagated by homology from SMP0000850

Summary
NAD molecules have a relatively short half-life. NAD can be degraded by enzymes, and the degraded NAD molecule can be recouped by NAD salvage cycles. NAD salvage cycles can be used for recycling degraded NAD products such as nicotinamide and nicotinamide D-ribonucleotide. NAD salvage cycles can also be used for absorption of exogenous NAD+. NAD reacts spontaneously with water resulting in the release of hydrogen ion, AMP and beta-nicotinamide D-ribonucleotide. This enzyme can either interact spontaneously with water resulting in the release of D-ribofuranose 5-phosphate, hydrogen ion and Nacinamide. On the other hand beta-nicotinamide D-ribonucleotide can also react with water through NMN amidohydrolase resulting in ammonium, and Nicotinate beta-D-ribonucleotide. Also it can interact with water spontaneously resulting in the release of phosphate resulting in a Nicotinamide riboside. Niacinamide interacts with water through a nicotinamidase resulting in a release of ammonium and nicotinic acid. Nicotinic acid interacts with water and phosphoribosyl pyrophosphate through an ATP driven nicotinate phosphoribosyltransferase resulting in the release of ADP, pyrophosphate and phosphate and nicotinate beta-D-ribonucleotide. Nicotinamide riboside interacts with an ATP driven NadR DNA-binding transcriptional repressor and NMN adenylyltransferase (Escherichia coli) resulting in a ADP, hydrogen ion and beta-nicotinamide D-ribonucleotide. The latter interacts with ATP and hydrogen ions through NadR DNA-binding transcriptional repressor and NMN adenylyltransferase resulting in pyrophosphate and NAD. Nicotinate beta-D-ribonucleotide is adenylated through the interaction with ATP and a hydrogen ion through a nicotinate-mononucleotide adenylyltransferase resulting in pyrophosphate and Nicotinic acid adenine dinucleotide. Nicotinic acid adenine dinucleotide interacts with L-glutamine and water through an ATP driven NAD synthease, NH3-dependent resulting in AMP, pyrophosphate, hydrogen ion, L-glutamic acid and NAD.